One subsystem of Scybalousia_sp900543675_corn_gapFilled_adapted (ParkinsonLab/Chicken_microbiome), a genome-scale metabolic model of an organism or community that the file does not name: 11 reactions and 1 gene.
The model file names no subsystems; reactions are grouped by the subsystem or pathway that their identifiers have in BiGG, VMH, KEGG or MetaCyc, so a group may be only a fragment of its pathway.

1. Adenosine:phosphate alpha-D-ribosyltransferase, EC 2.4.2.1
   Phosphate + Adenosine ⇌ Ribose 1-phosphate + Adenine  (cytosol)
   Genes: k141_189_1738_2427

2. Deoxyadenosine:orthophosphate ribosyltransferase, EC 2.4.2.1
   Phosphate + Deoxyadenosine ⇌ Adenine + deoxyribose-1-phosphate  (cytosol)
   Genes: k141_189_1738_2427

3. Deoxyguanosine:orthophosphate ribosyltransferase, EC 2.4.2.1
   Phosphate + Deoxyguanosine ⇌ Guanine + deoxyribose-1-phosphate  (cytosol)
   Genes: k141_189_1738_2427

4. guanosine:phosphate alpha-D-ribosyltransferase, EC 2.4.2.1
   Phosphate + Guanosine ⇌ Ribose 1-phosphate + Guanine  (cytosol)
   Genes: k141_189_1738_2427

5. inosine:phosphate alpha-D-ribosyltransferase, EC 2.4.2.1
   Phosphate + Inosine ⇌ Ribose 1-phosphate + HYXN  (cytosol)
   Genes: k141_189_1738_2427

6. Deoxyinosine:orthophosphate ribosyltransferase, EC 2.4.2.1
   Phosphate + Deoxyinosine ⇌ HYXN + deoxyribose-1-phosphate  (cytosol)
   Genes: k141_189_1738_2427

7. deoxyuridine:orthophosphate 2-deoxy-D-ribosyltransferase, EC 2.4.2.1
   Phosphate + Deoxyuridine ⇌ Uracil + deoxyribose-1-phosphate  (cytosol)
   Genes: k141_189_1738_2427

8. purine-nucleoside:phosphate ribosyltransferase, EC 2.4.2.1
   Phosphate + Nebularine ⇌ Ribose 1-phosphate + Purine  (cytosol)
   Genes: k141_189_1738_2427

9. N-Ribosylnicotinamide:orthophosphate ribosyltransferase, EC 2.4.2.1
   Phosphate + N-Ribosylnicotinamide → H+ + Ribose 1-phosphate + Nicotinamide  (cytosol)
   Genes: k141_189_1738_2427

10. Nicotinate D-ribonucleoside:orthophosphate ribosyltransferase, EC 2.4.2.1
   Phosphate + Nicotinate D-ribonucleoside → H+ + Ribose 1-phosphate + Niacin  (cytosol)
   Genes: k141_189_1738_2427

11. Xanthosine:orthophosphate ribosyltransferase, EC 2.4.2.1
   Phosphate + Xanthosine → Ribose 1-phosphate + XAN  (cytosol)
   Genes: k141_189_1738_2427

Subsystem: salinosporamide A biosynthesis